Phenylalanine metabolism in Butyrivibrio crossotus (metagenomic species pangenome msp_0206)
Subsystem of Gut microbiome atlas model msp_0206, a genome-scale metabolic model of Butyrivibrio crossotus (metagenomic species pangenome msp_0206). It holds 4 reactions.
The model file names no subsystems; reactions are grouped by the subsystem or pathway that their identifiers have in BiGG, VMH, KEGG or MetaCyc, so a group may be only a fragment of its pathway.

- NAD + CoA + Acetaldehyde -> NADH + Acetyl-CoA + H+ in the cytosol. acetaldehyde:NAD+ oxidoreductase (CoA-acetylating) (EC 1.2.1.10), no gene assigned.
- 2-Oxoglutarate + L-Phenylalanine <-> L-Glutamate + Phenylpyruvate in the cytosol. L-Phenylalanine:2-oxoglutarate aminotransferase (EC 2.6.1.1, 2.6.1.1, 2.6.1.9, 2.6.1.5, 2.6.1.57, 2.6.1.58, 2.6.1.9), no gene assigned.
- S-Adenosyl-L-methionine + Caffeoyl-CoA -> S-Adenosyl-homocysteine + H+ + Feruloyl-CoA in the cytosol. S-Adenosyl-L-methionine:caffeoyl-CoA 3-O-methyltransferase (EC 2.1.1.104), no gene assigned.
- NADH + H+ + 3-Oxoadipyl-CoA -> NAD + (3S)-3-Hydroxyadipyl-CoA in the cytosol. (S)-3-hydroxyacyl-CoA:NAD+ oxidoreductase (EC 1.1.1.35), no gene assigned.